Serratia_liquefaciens_S38_bc38__testmultiplegenomes_RAST_fbamodel_SEED_model (TheMEMOLab/SalmonMicrobialGenomeAtlas_SMGA): Reactions with no subsystem (part 4 of 4)
Organism: Serratia liquefaciens
385 reactions and 325 genes.

reaction | equation | compartment | EC | gene rule | PMID
rxn08380_c0: 1-Deoxy-D-xylulose kinase | ATP + 1-Deoxy-D-xylulose -> ADP + H+ + 1-deoxy-D-xylulose5-phosphate | cytosol_0 | 2.7.1.- | Serratia_liquefaciens_S38_bc38__testmultiplegenomes.RAST.CDS.2933 | -
rxn01103_c0: 3-Phospho-D-glyceroyl phosphate phosphohydrolase | H2O + 1,3-Bisphospho-D-glycerate -> Phosphate + H+ + 3-Phosphoglycerate | cytosol_0 | 3.6.1.7 | Serratia_liquefaciens_S38_bc38__testmultiplegenomes.RAST.CDS.454 or Serratia_liquefaciens_S38_bc38__testmultiplegenomes.RAST.CDS.1172 | -
rxn05397_c0: 11-methyl-3-oxo-dodecanoyl-ACP:NADP+ oxidoreductase | NADPH + H+ + 11-methyl-3-oxo-dodecanoyl-ACP <-> NADP + 11-methyl-3-hydroxy-dodecanoyl-ACP | cytosol_0 | 1.1.1.0 | Serratia_liquefaciens_S38_bc38__testmultiplegenomes.RAST.CDS.1877 | -
rxn05398_c0: 11-methyl-3-hydroxy-dodecanoyl-ACP hydro-lyase | 11-methyl-3-hydroxy-dodecanoyl-ACP <-> H2O + 11-methyl-trans-dodec-2-enoyl-ACP | cytosol_0 | 4.2.1.0 | Serratia_liquefaciens_S38_bc38__testmultiplegenomes.RAST.CDS.1245 or (Serratia_liquefaciens_S38_bc38__testmultiplegenomes.RAST.CDS.4079 or Serratia_liquefaciens_S38_bc38__testmultiplegenomes.RAST.CDS.515) | -
rxn05405_c0: 15-methyl-3-oxo-hexa-decanoyl-ACP:NADP+ oxidoreductase | NADPH + H+ + 15-methyl-3-oxo-hexa-decanoyl-ACP <-> NADP + 15-methyl-3-hydroxy-hexa-decanoyl-ACP | cytosol_0 | 1.1.1.0 | Serratia_liquefaciens_S38_bc38__testmultiplegenomes.RAST.CDS.1877 | -
rxn05406_c0: 15-methyl-3-hydroxy-hexa-decanoyl-ACP hydro-lyase | 15-methyl-3-hydroxy-hexa-decanoyl-ACP <-> H2O + 15-methyl-trans-hexa-dec-2-enoyl-ACP | cytosol_0 | 4.2.1.0 | Serratia_liquefaciens_S38_bc38__testmultiplegenomes.RAST.CDS.1245 or (Serratia_liquefaciens_S38_bc38__testmultiplegenomes.RAST.CDS.515 or Serratia_liquefaciens_S38_bc38__testmultiplegenomes.RAST.CDS.4079) | -
rxn08025_c0: Arbutin 6-phosphate glucohydrolase | H2O + Arbutin-6P <-> D-glucose-6-phosphate + Quinol | cytosol_0 | 3.2.1.86 | Serratia_liquefaciens_S38_bc38__testmultiplegenomes.RAST.CDS.3757 or Serratia_liquefaciens_S38_bc38__testmultiplegenomes.RAST.CDS.566 or Serratia_liquefaciens_S38_bc38__testmultiplegenomes.RAST.CDS.2232 or Serratia_liquefaciens_S38_bc38__testmultiplegenomes.RAST.CDS.1105 or Serratia_liquefaciens_S38_bc38__testmultiplegenomes.RAST.CDS.2488 or Serratia_liquefaciens_S38_bc38__testmultiplegenomes.RAST.CDS.2908 or Serratia_liquefaciens_S38_bc38__testmultiplegenomes.RAST.CDS.388 | -
rxn09992_c0: 6 phospho beta glucosidase | H2O + Salicin-6P -> D-glucose-6-phosphate + Saligenin | cytosol_0 | - | Serratia_liquefaciens_S38_bc38__testmultiplegenomes.RAST.CDS.2232 or Serratia_liquefaciens_S38_bc38__testmultiplegenomes.RAST.CDS.566 or Serratia_liquefaciens_S38_bc38__testmultiplegenomes.RAST.CDS.1105 or Serratia_liquefaciens_S38_bc38__testmultiplegenomes.RAST.CDS.2488 or Serratia_liquefaciens_S38_bc38__testmultiplegenomes.RAST.CDS.3757 or Serratia_liquefaciens_S38_bc38__testmultiplegenomes.RAST.CDS.388 or Serratia_liquefaciens_S38_bc38__testmultiplegenomes.RAST.CDS.2908 | -
rxn10253_c0: isoheptadecanoyl-Diacylglycerol kinase | ATP + 1,2-Diisoheptadecanoyl-sn-glycerol <-> ADP + 1,2-diisoheptadecanoyl-sn-glycerol 3-phosphate | cytosol_0 | 2.7.1.107 | Serratia_liquefaciens_S38_bc38__testmultiplegenomes.RAST.CDS.4867 or Serratia_liquefaciens_S38_bc38__testmultiplegenomes.RAST.CDS.3473 | -
rxn10220_c0: isoheptadecanoyl-phosphatidate cytidylyltransferase | CTP + 1,2-diisoheptadecanoyl-sn-glycerol 3-phosphate -> PPi + H+ + CDP-1,2-diisoheptadecanoylglycerol | cytosol_0 | 2.7.7.41 | Serratia_liquefaciens_S38_bc38__testmultiplegenomes.RAST.CDS.4074 | -
rxn07979_c0: 3-hydroxyacyl-[acyl-carrier-protein] dehydratase (n-C18:0) | R-3-Hydroxyoctadecanoyl-acyl-carrierprotein- <-> H2O + trans-octadec-2-enoyl-[acyl-carrier protein] | cytosol_0 | 4.2.1.61 | Serratia_liquefaciens_S38_bc38__testmultiplegenomes.RAST.CDS.515 or Serratia_liquefaciens_S38_bc38__testmultiplegenomes.RAST.CDS.4079 | -
rxn05460_c0: 3-Oxooctodecanoyl-ACP:malonyl-[acyl-carrier-protein] C-acyltransferase (decarboxylating) | hexadecanoyl-acp + Malonyl-acyl-carrierprotein- -> CO2 + ACP + 3-Oxooctodecanoyl-ACP | cytosol_0 | 2.3.1.0 | Serratia_liquefaciens_S38_bc38__testmultiplegenomes.RAST.CDS.5073 or Serratia_liquefaciens_S38_bc38__testmultiplegenomes.RAST.CDS.4504 or (Serratia_liquefaciens_S38_bc38__testmultiplegenomes.RAST.CDS.1247 or Serratia_liquefaciens_S38_bc38__testmultiplegenomes.RAST.CDS.1048) or Serratia_liquefaciens_S38_bc38__testmultiplegenomes.RAST.CDS.2187 or Serratia_liquefaciens_S38_bc38__testmultiplegenomes.RAST.CDS.2199 | -
rxn05461_c0: 3-Hydroxyoctodecanoyl-ACP:NADP+ oxidoreductase | NADPH + H+ + 3-Oxooctodecanoyl-ACP <-> NADP + 3-Hydroxyoctodecanoyl-ACP | cytosol_0 | 1.1.1.0 | Serratia_liquefaciens_S38_bc38__testmultiplegenomes.RAST.CDS.1877 or Serratia_liquefaciens_S38_bc38__testmultiplegenomes.RAST.CDS.1050 | -
rxn05462_c0: trans-Octodec-2-enoyl-ACP hydro-lyase | 3-Hydroxyoctodecanoyl-ACP <-> H2O + trans-Octodec-2-enoyl-ACP | cytosol_0 | 4.2.1.0 | Serratia_liquefaciens_S38_bc38__testmultiplegenomes.RAST.CDS.4079 or Serratia_liquefaciens_S38_bc38__testmultiplegenomes.RAST.CDS.515 | -
rxn10313_c0: isopentadecanoyl-lipoteichoic acid synthesis (n=24), linked, N-acetylglucosamine substituted | 24 UDP-N-acetylglucosamine + Isopentadecanoyllipoteichoic acid (n=24), linked, unsubstituted <-> 24 UDP + Isopentadecanoyllipoteichoic acid (n=24), linked, N-acetyl-D-glucosamine | cytosol_0 | 2.7.8.- | Serratia_liquefaciens_S38_bc38__testmultiplegenomes.RAST.CDS.2872 or Serratia_liquefaciens_S38_bc38__testmultiplegenomes.RAST.CDS.5057 or Serratia_liquefaciens_S38_bc38__testmultiplegenomes.RAST.CDS.1395 | -
rxn04132_c0: rxn04132 | H2O + 5-Hydroxyisourate -> CO2 + H+ + (R)-Allantoin | cytosol_0 | - | unknown gene | -
rxn03990_c0: nitric oxide, NAD(P)H2:oxygen oxidoreductase | NADH + 2 O2 + 2 NO -> NAD + H+ + 2 Nitrate | cytosol_0 | 1.14.12.17 | Serratia_liquefaciens_S38_bc38__testmultiplegenomes.RAST.CDS.4214 or Serratia_liquefaciens_S38_bc38__testmultiplegenomes.RAST.CDS.4881 | -
rxn10257_c0: anteisopentadecanoyl-Diacylglycerol kinase | ATP + 1,2-Dianteisopentadecanoyl-sn-glycerol <-> ADP + 1,2-dianteisopentadecanoyl-sn-glycerol 3-phosphate | cytosol_0 | 2.7.1.107 | Serratia_liquefaciens_S38_bc38__testmultiplegenomes.RAST.CDS.3473 or Serratia_liquefaciens_S38_bc38__testmultiplegenomes.RAST.CDS.4867 | -
rxn10224_c0: anteisopentadecanoyl-phosphatidate cytidylyltransferase | CTP + 1,2-dianteisopentadecanoyl-sn-glycerol 3-phosphate -> PPi + H+ + CDP-1,2-dianteisopentadecanoylglycerol | cytosol_0 | 2.7.7.41 | Serratia_liquefaciens_S38_bc38__testmultiplegenomes.RAST.CDS.4074 | -
rxn05737_c0: FMN-dependent monooxygenase (taurine) | O2 + Taurine + FMNH2 -> H2O + FMN + H+ + Sulfite + Aminoacetaldehyde | cytosol_0 | 1.14.14.5 | Serratia_liquefaciens_S38_bc38__testmultiplegenomes.RAST.CDS.1259 or Serratia_liquefaciens_S38_bc38__testmultiplegenomes.RAST.CDS.1600 | -
rxn05735_c0: aldehyde dehydrogenase (aminoacetaldehyde, NAD) | H2O + NAD + Aminoacetaldehyde -> NADH + Glycine + 2 H+ | cytosol_0 | - | Serratia_liquefaciens_S38_bc38__testmultiplegenomes.RAST.CDS.493 or Serratia_liquefaciens_S38_bc38__testmultiplegenomes.RAST.CDS.467 or Serratia_liquefaciens_S38_bc38__testmultiplegenomes.RAST.CDS.492 or Serratia_liquefaciens_S38_bc38__testmultiplegenomes.RAST.CDS.458 or Serratia_liquefaciens_S38_bc38__testmultiplegenomes.RAST.CDS.3887 or Serratia_liquefaciens_S38_bc38__testmultiplegenomes.RAST.CDS.382 | -
rxn05393_c0: 9-methyl-3-oxo-decanoyl-ACP:NADP+ oxidoreductase | NADPH + H+ + 9-methyl-3-oxo-decanoyl-ACP <-> NADP + 9-methyl-3-hydroxy-decanoyl-ACP | cytosol_0 | 1.1.1.0 | Serratia_liquefaciens_S38_bc38__testmultiplegenomes.RAST.CDS.1877 | -
rxn05394_c0: 9-methyl-3-hydroxy-decanoyl-ACP hydro-lyase | 9-methyl-3-hydroxy-decanoyl-ACP <-> H2O + 9-methyl-trans-dec-2-enoyl-ACP | cytosol_0 | 4.2.1.0 | Serratia_liquefaciens_S38_bc38__testmultiplegenomes.RAST.CDS.1245 | -
rxn08840_c0: Lysophospholipase L2 (2-acylglycerophosphoethanolamine, n-C14:1) | H2O + 2-Acyl-sn-glycero-3-phosphoethanolamine tetradec-7-enoyl -> H+ + Glycerophosphoethanolamine + tetradecenoate | cytosol_0 | 3.1.1.5 | Serratia_liquefaciens_S38_bc38__testmultiplegenomes.RAST.CDS.2837 | -
rxn03932_c0: ATP:5-dehydro-2-deoxy-D-gluconate 6-phosphotransferase | ATP + DKH -> ADP + H+ + DKHP | cytosol_0 | - | Serratia_liquefaciens_S38_bc38__testmultiplegenomes.RAST.CDS.3275 | -
rxn05247_c0: FACOAL140(ISO) | ATP + CoA + fa1 -> PPi + AMP + fa1coa | cytosol_0 | 6.2.1.3 | Serratia_liquefaciens_S38_bc38__testmultiplegenomes.RAST.CDS.1888 or Serratia_liquefaciens_S38_bc38__testmultiplegenomes.RAST.CDS.96 or Serratia_liquefaciens_S38_bc38__testmultiplegenomes.RAST.CDS.409 or Serratia_liquefaciens_S38_bc38__testmultiplegenomes.RAST.CDS.2320 | -
rxn10303_c0: isotetradecanoyl-lipoteichoic acid synthesis (n=24), linked, glucose substituted | 24 UDP-glucose + Isotetradecanoyllipoteichoic acid (n=24), linked, unsubstituted <-> 24 UDP + Isotetradecanoyllipoteichoic acid (n=24), linked, glucose substituted | cytosol_0 | 2.4.1.52 | Serratia_liquefaciens_S38_bc38__testmultiplegenomes.RAST.CDS.1393 | -
rxn08469_c0: FMNH2-dependent monooxygenase (ethanesulfonate) | O2 + FMNH2 + ethanesulfonate -> H2O + FMN + H+ + Acetaldehyde + Sulfite | cytosol_0 | - | Serratia_liquefaciens_S38_bc38__testmultiplegenomes.RAST.CDS.1600 or Serratia_liquefaciens_S38_bc38__testmultiplegenomes.RAST.CDS.1259 | -
rxn03991_c0: nitric oxide, NADPH2:oxygen oxidoreductase | NADPH + 2 O2 + 2 NO -> NADP + H+ + 2 Nitrate | cytosol_0 | 1.14.12.17 | Serratia_liquefaciens_S38_bc38__testmultiplegenomes.RAST.CDS.4881 or Serratia_liquefaciens_S38_bc38__testmultiplegenomes.RAST.CDS.4214 | -
rxn03892_c0: PPTT | Isopentenyldiphosphate + pendp -> PPi + H+ + all-trans-Hexaprenyl diphosphate | cytosol_0 | 2.5.1.-, 2.5.1.33 | Serratia_liquefaciens_S38_bc38__testmultiplegenomes.RAST.CDS.2631 or Serratia_liquefaciens_S38_bc38__testmultiplegenomes.RAST.CDS.2630 | -
rxn03891_c0: trans-hexaprenyltranstransferase | Isopentenyldiphosphate + all-trans-Hexaprenyl diphosphate -> PPi + H+ + all-trans-Heptaprenyl diphosphate | cytosol_0 | 2.5.1.-, 2.5.1.30 | Serratia_liquefaciens_S38_bc38__testmultiplegenomes.RAST.CDS.2631 or Serratia_liquefaciens_S38_bc38__testmultiplegenomes.RAST.CDS.2630 | -
rxn05252_c0: FACOAL170(ISO) | ATP + CoA + fa11 -> PPi + AMP + fa11coa | cytosol_0 | 6.2.1.3 | Serratia_liquefaciens_S38_bc38__testmultiplegenomes.RAST.CDS.96 or Serratia_liquefaciens_S38_bc38__testmultiplegenomes.RAST.CDS.1888 or Serratia_liquefaciens_S38_bc38__testmultiplegenomes.RAST.CDS.409 or Serratia_liquefaciens_S38_bc38__testmultiplegenomes.RAST.CDS.2320 | -
rxn10306_c0: isohexadecanoyl-lipoteichoic acid synthesis (n=24), linked, glucose substituted | 24 UDP-glucose + Isohexadecanoyllipoteichoic acid (n=24), linked, unsubstituted <-> 24 UDP + Isohexadecanoyllipoteichoic acid (n=24), linked, glucose substituted | cytosol_0 | 2.4.1.52 | Serratia_liquefaciens_S38_bc38__testmultiplegenomes.RAST.CDS.1393 | -
rxn10309_c0: stearoyl-lipoteichoic acid synthesis (n=24), linked, N-acetylglucosamine substituted | 24 UDP-N-acetylglucosamine + Stearoyllipoteichoic acid (n=24), linked, unsubstituted <-> 24 UDP + Stearoyllipoteichoic acid (n=24), linked, N-acetyl-D-glucosamine | cytosol_0 | 2.7.8.- | Serratia_liquefaciens_S38_bc38__testmultiplegenomes.RAST.CDS.1395 or Serratia_liquefaciens_S38_bc38__testmultiplegenomes.RAST.CDS.2872 or Serratia_liquefaciens_S38_bc38__testmultiplegenomes.RAST.CDS.5057 | -
rxn05249_c0: FACOAL150(ISO) | ATP + CoA + fa3 -> PPi + AMP + fa3coa | cytosol_0 | 6.2.1.3 | Serratia_liquefaciens_S38_bc38__testmultiplegenomes.RAST.CDS.409 or Serratia_liquefaciens_S38_bc38__testmultiplegenomes.RAST.CDS.2320 or Serratia_liquefaciens_S38_bc38__testmultiplegenomes.RAST.CDS.96 or Serratia_liquefaciens_S38_bc38__testmultiplegenomes.RAST.CDS.1888 | -
rxn10315_c0: isohexadecanoyl-lipoteichoic acid synthesis (n=24), linked, N-acetylglucosamine substituted | 24 UDP-N-acetylglucosamine + Isohexadecanoyllipoteichoic acid (n=24), linked, unsubstituted <-> 24 UDP + Isohexadecanoyllipoteichoic acid (n=24), linked, N-acetyl-D-glucosamine | cytosol_0 | 2.7.8.- | Serratia_liquefaciens_S38_bc38__testmultiplegenomes.RAST.CDS.1395 or Serratia_liquefaciens_S38_bc38__testmultiplegenomes.RAST.CDS.2872 or Serratia_liquefaciens_S38_bc38__testmultiplegenomes.RAST.CDS.5057 | -
rxn08819_c0: Lysophospholipase L2 (2-acylglycerophosphotidate, n-C14:1) | H2O + 2-tetradec-7-enoyl-sn-glycerol 3-phosphate -> 2 H+ + Glycerol-3-phosphate + tetradecenoate | cytosol_0 | 3.1.1.5 | Serratia_liquefaciens_S38_bc38__testmultiplegenomes.RAST.CDS.2837 | -
rxn08898_c0: murein D,D-endopeptidase (murein4px4px4p) (periplasm) | H2O + three disacharide linked murein units (tetrapeptide crosslinked tetrapeptide (A2pm->D-ala) & tetrapeptide corsslinked tetrapeptide (A2pm->D-ala)) (middle of chain) <-> three disacharide linked murein units (tetrapeptide crosslinked tetrapeptide (A2pm->D-ala), one uncrosslinked tetrapaptide) (middle of chain) | cytosol_0 | - | Serratia_liquefaciens_S38_bc38__testmultiplegenomes.RAST.CDS.1145 or Serratia_liquefaciens_S38_bc38__testmultiplegenomes.RAST.CDS.1837 or Serratia_liquefaciens_S38_bc38__testmultiplegenomes.RAST.CDS.1366 or Serratia_liquefaciens_S38_bc38__testmultiplegenomes.RAST.CDS.2623 or Serratia_liquefaciens_S38_bc38__testmultiplegenomes.RAST.CDS.234 | -
rxn08294_c0: diacylglycerol kinase (n-C12:0) | ATP + 1,2-Diacyl-sn-glycerol didodecanoyl -> ADP + 1,2-didodecanoyl-sn-glycerol 3-phosphate | cytosol_0 | 2.7.1.107 | Serratia_liquefaciens_S38_bc38__testmultiplegenomes.RAST.CDS.4867 or Serratia_liquefaciens_S38_bc38__testmultiplegenomes.RAST.CDS.3473 | -
rxn08306_c0: CDP-diacylglycerol synthetase (n-C12:0) | CTP + 1,2-didodecanoyl-sn-glycerol 3-phosphate -> PPi + H+ + CDP-1,2-didodecanoylglycerol | cytosol_0 | 2.7.7.41 | Serratia_liquefaciens_S38_bc38__testmultiplegenomes.RAST.CDS.4074 | -
rxn08199_c0: CDP-Diacylglycerol pyrophostatase (n-C12:0) | H2O + CDP-1,2-didodecanoylglycerol -> CMP + H+ + 1,2-didodecanoyl-sn-glycerol 3-phosphate | cytosol_0 | 3.6.1.26 | Serratia_liquefaciens_S38_bc38__testmultiplegenomes.RAST.CDS.3212 | -
rxn08467_c0: FMNH2-dependent monooxygenase | O2 + FMNH2 + Isethionate -> H2O + FMN + H+ + Sulfite + Glycolaldehyde | cytosol_0 | 1.14.14.5 | Serratia_liquefaciens_S38_bc38__testmultiplegenomes.RAST.CDS.1259 or Serratia_liquefaciens_S38_bc38__testmultiplegenomes.RAST.CDS.1600 | -
rxn09012_c0: nucleoside-triphosphatase (XTP) | H2O + XTP -> Phosphate + H+ + XDP | cytosol_0 | 3.6.1.-, 3.6.1.15 | Serratia_liquefaciens_S38_bc38__testmultiplegenomes.RAST.CDS.2394 | -
rxn05414_c0: 6-methyl-3-oxo-heptanoyl-ACP:NADP+ oxidoreductase | NADPH + H+ + 6-methyl-3-oxo-heptanoyl-ACP <-> NADP + 6-methyl-3-hydroxy-heptanoyl-ACP | cytosol_0 | 1.1.1.0 | Serratia_liquefaciens_S38_bc38__testmultiplegenomes.RAST.CDS.1877 | -
rxn08667_c0: Gp4G hydrolase | H2O + GppppG <-> 2 GDP | cytosol_0 | - | Serratia_liquefaciens_S38_bc38__testmultiplegenomes.RAST.CDS.2346 | -
rxn01285_c0: R tartrate carboxy lyase D glycerate forming | H+ + Tartrate -> CO2 + Glycerate | cytosol_0 | 4.1.1.73 | Serratia_liquefaciens_S38_bc38__testmultiplegenomes.RAST.CDS.1869 | -
rxn00608_c0: 6 phospho beta D glucosyl 1 4 D glucose 6 phosphoglucohydrolase | H2O + cellobiose 6-phoshate -> D-Glucose + D-glucose-6-phosphate | cytosol_0 | 3.2.1.86 | Serratia_liquefaciens_S38_bc38__testmultiplegenomes.RAST.CDS.3757 or Serratia_liquefaciens_S38_bc38__testmultiplegenomes.RAST.CDS.2488 or Serratia_liquefaciens_S38_bc38__testmultiplegenomes.RAST.CDS.2232 or Serratia_liquefaciens_S38_bc38__testmultiplegenomes.RAST.CDS.1105 or Serratia_liquefaciens_S38_bc38__testmultiplegenomes.RAST.CDS.566 or Serratia_liquefaciens_S38_bc38__testmultiplegenomes.RAST.CDS.2908 or Serratia_liquefaciens_S38_bc38__testmultiplegenomes.RAST.CDS.388 | -
rxn03409_c0: Undecaprenyl-diphospho-N-acetylmuramoyl-(N-acetylglucosamine)- | ATP + NH3 + Undecaprenyl-diphospho-N-acetylmuramoyl--N-acetylglucosamine-L-ala-D-glu-meso-2-6-diaminopimeloyl-D-ala-D-ala -> ADP + Phosphate + H+ + Undecaprenyl-diphospho-N-acetylmuramoyl-(N-acetylglucosamine)-L-alanyl-D-glutaminyl-meso-2,6-diaminopimeloyl-D-alanyl-D-alanine | cytosol_0 | 6.3.1.2 | Serratia_liquefaciens_S38_bc38__testmultiplegenomes.RAST.CDS.3070 | -
rxn04133_c0: rxn04133 | H2O + 5-Hydroxyisourate -> CO2 + H+ + Allantoin | cytosol_0 | - | unknown gene | -
rxn01748_c0: Allantoin amidohydrolase | H2O + Allantoin <-> Allantoate | cytosol_0 | 3.5.2.5 | Serratia_liquefaciens_S38_bc38__testmultiplegenomes.RAST.CDS.813 | -
rxn07977_c0: 3-hydroxyacyl-[acyl-carrier-protein] dehydratase (n-C14:1) | (R)-3-hydroxy-cis-myristol-7-eoyl-[acyl-carrier protein] <-> H2O + trans-3-cis-7-myristoleoyl-[acyl-carrier protein] | cytosol_0 | 4.2.1.61 | (Serratia_liquefaciens_S38_bc38__testmultiplegenomes.RAST.CDS.515 or Serratia_liquefaciens_S38_bc38__testmultiplegenomes.RAST.CDS.4079) or Serratia_liquefaciens_S38_bc38__testmultiplegenomes.RAST.CDS.1245 | -
rxn05368_c0: 8-methyl-3-oxo-decanoyl-ACP:NADP+ oxidoreductase | NADPH + H+ + 8-methyl-3-oxo-decanoyl-ACP <-> NADP + 8-methyl-3-hydroxy-decanoyl-ACP | cytosol_0 | 1.1.1.0 | Serratia_liquefaciens_S38_bc38__testmultiplegenomes.RAST.CDS.1877 | -
rxn05369_c0: 8-methyl-3-hydroxy-decanoyl-ACP hydro-lyase | 8-methyl-3-hydroxy-decanoyl-ACP <-> H2O + 8-methyl-trans-dec-2-enoyl-ACP | cytosol_0 | 4.2.1.0 | Serratia_liquefaciens_S38_bc38__testmultiplegenomes.RAST.CDS.1245 | -
rxn01819_c0: Nomega Nomega dimethyl L arginine dimethylamidohydrolase | H2O + NG,NG-Dimethyl-L-arginine -> Citrulline + (CH3)2NH | cytosol_0 | 3.5.3.18 | Serratia_liquefaciens_S38_bc38__testmultiplegenomes.RAST.CDS.503 | -
rxn00231_c0: Acetamide amidohydrolase | H2O + Acetamide -> NH3 + Acetate | cytosol_0 | 3.5.1.4 | Serratia_liquefaciens_S38_bc38__testmultiplegenomes.RAST.CDS.2147 or Serratia_liquefaciens_S38_bc38__testmultiplegenomes.RAST.CDS.929 | -
rxn05360_c0: 4-methyl-3-oxo-hexanoyl-ACP:NADP+ oxidoreductase | NADPH + H+ + 4-methyl-3-oxo-hexanoyl-ACP <-> NADP + 4-methyl-3-hydroxy-hexanoyl-ACP | cytosol_0 | 1.1.1.0 | Serratia_liquefaciens_S38_bc38__testmultiplegenomes.RAST.CDS.1877 | -
rxn05361_c0: 4-methyl-3-hydroxy-hexanoyl-ACP hydro-lyase | 4-methyl-3-hydroxy-hexanoyl-ACP <-> H2O + 4-methyl-trans-hex-2-enoyl-ACP | cytosol_0 | 4.2.1.0 | (Serratia_liquefaciens_S38_bc38__testmultiplegenomes.RAST.CDS.515 or Serratia_liquefaciens_S38_bc38__testmultiplegenomes.RAST.CDS.4079) or Serratia_liquefaciens_S38_bc38__testmultiplegenomes.RAST.CDS.1245 | -
rxn10300_c0: stearoyl-lipoteichoic acid synthesis (n=24), linked, glucose substituted | 24 UDP-glucose + Stearoyllipoteichoic acid (n=24), linked, unsubstituted <-> 24 UDP + Stearoyllipoteichoic acid (n=24), linked, glucose substituted | cytosol_0 | 2.4.1.52 | Serratia_liquefaciens_S38_bc38__testmultiplegenomes.RAST.CDS.1393 | -
rxn10308_c0: myristoyl-lipoteichoic acid synthesis (n=24), linked, N-acetylglucosamine substituted | 24 UDP-N-acetylglucosamine + Myristoyllipoteichoic acid (n=24), linked, unsubstituted <-> 24 UDP + Myristoyllipoteichoic acid (n=24), linked, N-acetyl-D-glucosamine | cytosol_0 | 2.7.8.- | Serratia_liquefaciens_S38_bc38__testmultiplegenomes.RAST.CDS.2872 or Serratia_liquefaciens_S38_bc38__testmultiplegenomes.RAST.CDS.5057 or Serratia_liquefaciens_S38_bc38__testmultiplegenomes.RAST.CDS.1395 | -
rxn08131_c0: 4-amino-2-methyl-5-phosphomethylpyrimidine synthetase | H2O + NAD + AIR <-> NADH + 2 Formate + 4 H+ + 4-Amino-5-phosphomethyl-2-methylpyrimidine | cytosol_0 | - | Serratia_liquefaciens_S38_bc38__testmultiplegenomes.RAST.CDS.2735 | -
rxn10255_c0: isotetradecanoyl-Diacylglycerol kinase | ATP + 1,2-Diisotetradecanoyl-sn-glycerol <-> ADP + 1,2-diisotetradecanoyl-sn-glycerol 3-phosphate | cytosol_0 | 2.7.1.107 | Serratia_liquefaciens_S38_bc38__testmultiplegenomes.RAST.CDS.4867 or Serratia_liquefaciens_S38_bc38__testmultiplegenomes.RAST.CDS.3473 | -
rxn10222_c0: isotetradecanoyl-phosphatidate cytidylyltransferase | CTP + 1,2-diisotetradecanoyl-sn-glycerol 3-phosphate -> PPi + H+ + CDP-1,2-diisotetradecanoylglycerol | cytosol_0 | 2.7.7.41 | Serratia_liquefaciens_S38_bc38__testmultiplegenomes.RAST.CDS.4074 | -
rxn05372_c0: 10-methyl-3-oxo-dodecanoyl-ACP:NADP+ oxidoreductase | NADPH + H+ + 10-methyl-3-oxo-dodecanoyl-ACP <-> NADP + 10-methyl-3-hydroxy-dodecanoyl-ACP | cytosol_0 | 1.1.1.0 | Serratia_liquefaciens_S38_bc38__testmultiplegenomes.RAST.CDS.1877 | -
rxn05373_c0: 10-methyl-3-hydroxy-dodecanoyl-ACP hydro-lyase | 10-methyl-3-hydroxy-dodecanoyl-ACP <-> H2O + 10-methyl-trans-dodec-2-enoyl-ACP | cytosol_0 | 4.2.1.0 | (Serratia_liquefaciens_S38_bc38__testmultiplegenomes.RAST.CDS.515 or Serratia_liquefaciens_S38_bc38__testmultiplegenomes.RAST.CDS.4079) or Serratia_liquefaciens_S38_bc38__testmultiplegenomes.RAST.CDS.1245 | -
rxn05426_c0: 12-methyl-3-oxo-tridecanoyl-ACP:NADP+ oxidoreductase | NADPH + H+ + 12-methyl-3-oxo-tridecanoyl-ACP <-> NADP + 12-methyl-3-hydroxy-tridecanoyl-ACP | cytosol_0 | 1.1.1.0 | Serratia_liquefaciens_S38_bc38__testmultiplegenomes.RAST.CDS.1877 | -
rxn10312_c0: isotetradecanoyl-lipoteichoic acid synthesis (n=24), linked, N-acetylglucosamine substituted | 24 UDP-N-acetylglucosamine + Isotetradecanoyllipoteichoic acid (n=24), linked, unsubstituted <-> 24 UDP + Isotetradecanoyllipoteichoic acid (n=24), linked, N-acetyl-D-glucosamine | cytosol_0 | 2.7.8.- | Serratia_liquefaciens_S38_bc38__testmultiplegenomes.RAST.CDS.1395 or Serratia_liquefaciens_S38_bc38__testmultiplegenomes.RAST.CDS.5057 or Serratia_liquefaciens_S38_bc38__testmultiplegenomes.RAST.CDS.2872 | -
rxn00104_c0: polyphosphate kinase | ATP + PPi + H+ <-> ADP + Triphosphate | cytosol_0 | 2.7.4.1 | Serratia_liquefaciens_S38_bc38__testmultiplegenomes.RAST.CDS.4316 | -
rxn00106_c0: Triphosphate phosphohydrolase | H2O + Triphosphate -> Phosphate + PPi + 2 H+ | cytosol_0 | 3.6.1.1, 3.6.1.25 | Serratia_liquefaciens_S38_bc38__testmultiplegenomes.RAST.CDS.3702 | -
rxn10052_c0: adenylate kinase (Inorganic triphosphate) | AMP + Triphosphate <-> ADP + PPi | cytosol_0 | - | Serratia_liquefaciens_S38_bc38__testmultiplegenomes.RAST.CDS.1940 | -
rxn42230_c0 | 2 ATP + Reduced-Flavoproteins + 2 Cbi(II) <-> 3 H+ + 2 Triphosphate + 2 Adenosyl cobinamide + Oxidized-Flavoproteins | cytosol_0 | 2.5.1.17 | Serratia_liquefaciens_S38_bc38__testmultiplegenomes.RAST.CDS.205 | -
rxn09014_c0: Nucleoside triphosphate pyrophosphorylase (dttp) | H2O + TTP -> PPi + 2 H+ + dTMP | cytosol_0 | 3.6.1.- | Serratia_liquefaciens_S38_bc38__testmultiplegenomes.RAST.CDS.2273 | -
rxn00014_c0: Ferrocytochrome-c:hydrogen-peroxide oxidoreductase | H2O2 + 2 H+ + 2 Cytochrome c2+ <-> 2 H2O + 2 Cytochrome c3+ | cytosol_0 | 1.11.1.5 | Serratia_liquefaciens_S38_bc38__testmultiplegenomes.RAST.CDS.925 | -
rxn08295_c0: diacylglycerol kinase (n-C14:0) | ATP + 1,2-Diacyl-sn-glycerol ditetradecanoyl -> ADP + 1,2-ditetradecanoyl-sn-glycerol 3-phosphate | cytosol_0 | 2.7.1.107 | Serratia_liquefaciens_S38_bc38__testmultiplegenomes.RAST.CDS.3473 or Serratia_liquefaciens_S38_bc38__testmultiplegenomes.RAST.CDS.4867 | -
rxn03194_c0: (S)-2-Aceto-2-hydroxybutanoate pyruvate-lyase (carboxylating) | 2-Oxobutyrate + 2-Hydroxyethyl-ThPP <-> TPP + 2-Aceto-2-hydroxybutanoate | cytosol_0 | 2.2.1.6 | (Serratia_liquefaciens_S38_bc38__testmultiplegenomes.RAST.CDS.2334 or Serratia_liquefaciens_S38_bc38__testmultiplegenomes.RAST.CDS.3200 or Serratia_liquefaciens_S38_bc38__testmultiplegenomes.RAST.CDS.2319) and (Serratia_liquefaciens_S38_bc38__testmultiplegenomes.RAST.CDS.2318 or Serratia_liquefaciens_S38_bc38__testmultiplegenomes.RAST.CDS.3201 or Serratia_liquefaciens_S38_bc38__testmultiplegenomes.RAST.CDS.2335) | -
rxn11663_c0: 4-(phosphonooxy)threonine:NAD oxidoreductase | NAD + 4-(Phosphonooxy)-threonine -> NADH + CO2 + 3-Amino-2-oxopropyl phosphate | cytosol_0 | 1.1.1.262 | Serratia_liquefaciens_S38_bc38__testmultiplegenomes.RAST.CDS.2343 | -
rxn08298_c0: diacylglycerol kinase (n-C16:1) | ATP + 1,2-Diacyl-sn-glycerol dihexadec-9-enoyl -> ADP + 1,2-dihexadec-9-enoyl-sn-glycerol 3-phosphate | cytosol_0 | 2.7.1.107 | Serratia_liquefaciens_S38_bc38__testmultiplegenomes.RAST.CDS.3473 or Serratia_liquefaciens_S38_bc38__testmultiplegenomes.RAST.CDS.4867 | -
rxn08310_c0: CDP-diacylglycerol synthetase (n-C16:1) | CTP + 1,2-dihexadec-9-enoyl-sn-glycerol 3-phosphate -> PPi + H+ + CDP-1,2-dihexadec-9-enoylglycerol | cytosol_0 | 2.7.7.41 | Serratia_liquefaciens_S38_bc38__testmultiplegenomes.RAST.CDS.4074 | -
rxn08203_c0: CDP-Diacylglycerol pyrophostatase (n-C16:1) | H2O + CDP-1,2-dihexadec-9-enoylglycerol -> CMP + H+ + 1,2-dihexadec-9-enoyl-sn-glycerol 3-phosphate | cytosol_0 | 3.6.1.26 | Serratia_liquefaciens_S38_bc38__testmultiplegenomes.RAST.CDS.3212 | -
rxn16615_c0: 4 amino 4 deoxy alpha L arabinopyranosyl ditrans octacis undecaprenyl phosphate lipid IVA 4 amino 4 deoxy beta L arabinopyranosyltransferase | Lipid IV(A) + Undecaprenyl phosphate alpha-L-Ara4N <-> (2Z,6Z,10Z,14Z,18Z,22Z,26Z,30Z,34E,38E)-3,7,11,15,19,23,27,31,35,39,43-undecamethyltetratetraconta-2,6,10,14,18,22,26,30,34,38,42-undecaen-1-yl phosphate + Lipid IIA | cytosol_0 | 2.4.2.43 | Serratia_liquefaciens_S38_bc38__testmultiplegenomes.RAST.CDS.742 | -
rxn14146_c0: cyclic bis(3->5')diguanylate 3-guanylylhydrolase | H2O + cdiGMP <-> H+ + 5'-Phosphoguanylyl(3'->5')guanosine | cytosol_0 | 3.1.4.52 | Serratia_liquefaciens_S38_bc38__testmultiplegenomes.RAST.CDS.3210 or Serratia_liquefaciens_S38_bc38__testmultiplegenomes.RAST.CDS.40 or Serratia_liquefaciens_S38_bc38__testmultiplegenomes.RAST.CDS.2881 or Serratia_liquefaciens_S38_bc38__testmultiplegenomes.RAST.CDS.3217 | -
rxn08502_e0: enterobactin Fe(III) binding (spontaneous) | Enterobactin + fe3 -> Fe-enterochlin | extracellular_0 | - | unknown gene | -
rxn13827_c0: enterochelin synthase | 3 (2,3-Dihydroxybenzoyl)adenylate + 3 (L-Seryl)adenylate <-> 6 AMP + 9 H+ + Enterobactin | cytosol_0 | - | Serratia_liquefaciens_S38_bc38__testmultiplegenomes.RAST.CDS.4785 | -
rxn08708_c0: LPS heptose kinase I (LPS core synthesis) | heptosyl-heptosyl-kdo2-lipidA + ATP -> 4 H+ + ADP + phospho-heptosyl-heptosyl-kdo2-lipidA | cytosol_0 | - | unknown gene | -
rxn08712_c0: heptosyltransferase III (LPS core synthesis) | ADP-L-glycero-D-manno-heptose + phospho-heptosyl-heptosyl-kdo2-lipidA <-> ADP + heptosyl-phospho-heptosyl-heptosyl-kdo2-lipidA | cytosol_0 | - | Serratia_liquefaciens_S38_bc38__testmultiplegenomes.RAST.CDS.3121 | -
rxn08709_c0: LPS heptose kinase II (LPS core synthesis) | ATP + heptosyl-phospho-heptosyl-heptosyl-kdo2-lipidA -> H+ + ADP + phospho-heptosyl-phospho-heptosyl-heptosyl-kdo2-lipidA | cytosol_0 | - | unknown gene | -
rxn08954_c0: 3-deoxy-D-manno-octulosonic acid transferase III (LPS core biosynthesis) | CMP-KDO + phospho-heptosyl-phospho-heptosyl-heptosyl-kdo2-lipidA <-> CMP + H+ + kdo-phospho-heptosyl-phospho-heptosyl-heptosyl-kdo2-lipidA | cytosol_0 | - | Serratia_liquefaciens_S38_bc38__testmultiplegenomes.RAST.CDS.3127 | -
rxn09225_c0: rhamnosyltransferase I (LPS core biosynthesis) | 4 H+ + kdo-phospho-heptosyl-phospho-heptosyl-heptosyl-kdo2-lipidA + dTDP-rhamnose -> inner core oligosaccharide lipid A + dTDP | cytosol_0 | - | unknown gene | -
rxn08618_c0: glucosyltransferase I (LPS core synthesis) | UDP-glucose + inner core oligosaccharide lipid A -> glucosyl-inner core oligosaccharide lipid A + 4 H+ + UDP | cytosol_0 | - | unknown gene | -
rxn08583_c0: galactosyltransferase I (LPS core synthesis) | UDP-glucose + glucosyl-inner core oligosaccharide lipid A -> UDP + galactosyl-glucosyl-inner core oligosaccharide lipid A | cytosol_0 | - | unknown gene | -
rxn08619_c0: glucosyltransferase II (LPS core synthesis) | UDP-glucose + galactosyl-glucosyl-inner core oligosaccharide lipid A -> glucosyl-galactosyl-glucosyl-inner core oligosaccharide lipid A + UDP | cytosol_0 | - | unknown gene | -
rxn08620_c0: glucosyltransferase III (LPS core synthesis) | UDP-glucose + glucosyl-galactosyl-glucosyl-inner core oligosaccharide lipid A -> UDP + glucosyl-glucosyl-galactosyl-glucosyl-inner core oligosaccharide lipid A | cytosol_0 | - | unknown gene | -
rxn08713_c0: heptosyltransferase IV (LPS core synthesis) | ADP-L-glycero-D-manno-heptose + glucosyl-glucosyl-galactosyl-glucosyl-inner core oligosaccharide lipid A -> core oligosaccharide lipid A + ADP | cytosol_0 | - | unknown gene | -
rxn06991_c0: (E)-4-hydroxy-3-methylbut-2-en-1-yl-diphosphate:protein-disulfide | 2-C-methyl-D-erythritol2-4-cyclodiphosphate + Protein dithiol -> H2O + 1-Hydroxy-2-methyl-2-butenyl 4-diphosphate + Protein disulfide | cytosol_0 | 1.17.4.3 | unknown gene | -
rxn05938_c0: pyruvate ferredoxin oxidoreductase | CO2 + Acetyl-CoA + H+ + Reducedferredoxin -> CoA + Pyruvate + Oxidizedferredoxin | cytosol_0 | 1.2.7.1 | Serratia_liquefaciens_S38_bc38__testmultiplegenomes.RAST.CDS.272 | -
rxn05759_c0: hydrogen ferredoxin oxidoreductase | 2 H+ + 2 Reducedferredoxin <-> 2 Oxidizedferredoxin + H2 | cytosol_0 | 1.12.7.2, 1.12.99.- | Serratia_liquefaciens_S38_bc38__testmultiplegenomes.RAST.CDS.1916 or Serratia_liquefaciens_S38_bc38__testmultiplegenomes.RAST.CDS.2152 or Serratia_liquefaciens_S38_bc38__testmultiplegenomes.RAST.CDS.2549 or Serratia_liquefaciens_S38_bc38__testmultiplegenomes.RAST.CDS.2354 or Serratia_liquefaciens_S38_bc38__testmultiplegenomes.RAST.CDS.2355 or Serratia_liquefaciens_S38_bc38__testmultiplegenomes.RAST.CDS.1339 or Serratia_liquefaciens_S38_bc38__testmultiplegenomes.RAST.CDS.1342 | -
rxn14159_c0: Ferredoxin:NADP+ oxidoreductase | NADPH + 2 Oxidizedferredoxin -> NADP + H+ + 2 Reducedferredoxin | cytosol_0 | 1.18.1.2 | Serratia_liquefaciens_S38_bc38__testmultiplegenomes.RAST.CDS.3156 | -
rxn05937_c0: Ferredoxin:NADP+ oxidoreductase | NADP + H+ + Reducedferredoxin -> NADPH + Oxidizedferredoxin | cytosol_0 | 1.18.1.2 | Serratia_liquefaciens_S38_bc38__testmultiplegenomes.RAST.CDS.3156 | -
rxn06672_c0: biotin-carboxyl-carrier-protein:carbon-dioxide ligase (ADP-forming) | ATP + H2CO3 + Holo-[carboxylase] -> ADP + Phosphate + H+ + Carboxybiotin-carboxyl-carrier protein | cytosol_0 | 6.3.4.14 | Serratia_liquefaciens_S38_bc38__testmultiplegenomes.RAST.CDS.3518 and Serratia_liquefaciens_S38_bc38__testmultiplegenomes.RAST.CDS.2757 and Serratia_liquefaciens_S38_bc38__testmultiplegenomes.RAST.CDS.3517 | -
rxn06673_c0: Acetyl-CoA:carbon-dioxide ligase (ADP-forming) | Acetyl-CoA + Carboxybiotin-carboxyl-carrier protein -> Malonyl-CoA + Holo-[carboxylase] | cytosol_0 | 6.4.1.2 | Serratia_liquefaciens_S38_bc38__testmultiplegenomes.RAST.CDS.4084 and Serratia_liquefaciens_S38_bc38__testmultiplegenomes.RAST.CDS.4538 | -
rxn08521_c0: reduced riboflavin NAD plus oxidoreductase | NADH + 2 H+ + Riboflavin <-> NAD + Reduced riboflavin | cytosol_0 | 1.5.1.30, 1.5.1.41 | Serratia_liquefaciens_S38_bc38__testmultiplegenomes.RAST.CDS.2766 | -
rxn03976_c0: reduced-riboflavin:NADP+ oxidoreductase | NADP + Reduced riboflavin <-> NADPH + 2 H+ + Riboflavin | cytosol_0 | 1.5.1.30, 1.5.1.41 | Serratia_liquefaciens_S38_bc38__testmultiplegenomes.RAST.CDS.2766 | -